One subsystem of Lactobacillus salivarius strain AH43348 (Tjmoutinho/Lactobacillus), a genome-scale metabolic model of Ligilactobacillus salivarius: 3 reactions and 3 genes.
The model file names no subsystems; reactions are grouped by the subsystem or pathway that their identifiers have in BiGG, VMH, KEGG or MetaCyc, so a group may be only a fragment of its pathway.

- NAD + 4-Hydroxy-5-phenyltetrahydro-1,3-oxazin-2-one ⇌ NADH + H+ + 5-Phenyl-1,3-oxazinane-2,4-dione in the cytosol. 4-hydroxy-5-phenyltetrahydro-1,3-oxazin-2-one:NAD+ oxidoreductase (EC 1.1.1.1), encoded by 1624__SBML_DOTDSBML_DOT__peg_._1225 or 1624__SBML_DOTDSBML_DOT__peg_._1661 or 1624__SBML_DOTDSBML_DOT__peg_._1967.
- NADH + H+ + Aldophosphamide ⇌ NAD + Alcophosphamide in the cytosol. alcophosphamide:NAD+ oxidoreductase (EC 1.1.1.1), encoded by 1624__SBML_DOTDSBML_DOT__peg_._1225 or 1624__SBML_DOTDSBML_DOT__peg_._1661 or 1624__SBML_DOTDSBML_DOT__peg_._1967.
- NAD + 2-Phenyl-1,3-propanediol monocarbamate ⇌ NADH + H+ + 3-Carbamoyl-2-phenylpropionaldehyde in the cytosol. 2-phenyl-1,3-propanediol monocarbamate:NAD+ oxidoreductase (EC 1.1.1.1), encoded by 1624__SBML_DOTDSBML_DOT__peg_._1225 or 1624__SBML_DOTDSBML_DOT__peg_._1661 or 1624__SBML_DOTDSBML_DOT__peg_._1967.

Genes: 1624__SBML_DOTDSBML_DOT__peg_._1225, 1624__SBML_DOTDSBML_DOT__peg_._1661, 1624__SBML_DOTDSBML_DOT__peg_._1967

Subsystem: Drug metabolism - cytochrome P450